Reactions with no subsystem in Corynebacterium ureicelerivorans
Subsystem of AGORA 1.03 Corynebacterium ureicelerivorans, a genome-scale metabolic model of Corynebacterium ureicelerivorans. It holds 9 reactions and 12 genes.

1. ATP synthase (four protons for one ATP) (ATPS4)
   ADP [cytosol] + 4 H+ [extracellular space] + phosphate [cytosol] → ATP [cytosol] + H2O [cytosol] + 3 H+ [cytosol]
   Genes: g.244935.CDS.695 and g.244935.CDS.708 and g.244935.CDS.493 and g.244935.CDS.335 and g.244935.CDS.87 and unknown gene and g.244935.CDS.786 and unknown genes

2. cytochrome oxidase bd (ubiquinol-8: 2 protons) (CYTBD)
   2 H+ [cytosol] + 0.5 O2 [cytosol] + Ubiquinol-8 [cytosol] → H2O [cytosol] + 2 H+ [extracellular space] + Ubiquinone-8 [cytosol]
   Genes: (g.244935.CDS.1953 and unknown genes and g.244935.CDS.621 and unknown genes and g.244935.CDS.1255 and g.244935.CDS.1154 and unknown gene)

3. ferredoxin oxidoreductase (FRDOr)
   Reduced ferredoxin + NADP+ ⇌ Oxidized ferredoxin + H+ + NADPH  (cytosol)
   Genes: g.244935.CDS.1781

4. hydrogenase (ubiquinone-8: 2 protons) (HYD1)
   Hydrogen [cytosol] + 2 H+ [cytosol] + Ubiquinone-8 [cytosol] → 2 H+ [extracellular space] + Ubiquinol-8 [cytosol]
   Genes: unknown genes and g.244935.CDS.1953 and unknown genes

5. NADH dehydrogenase (ubiquinone-8 ) (NADH5)
   H+ + NADH + Ubiquinone-8 → NAD+ + Ubiquinol-8  (cytosol)
   Genes: g.244935.CDS.1225

6. NADH dehydrogenase (demethylmenaquinone-8 & 0 protons) (NADH9)
   2-Demethylmenaquinone 8 + H+ + NADH → 2-Demethylmenaquinol 8 + NAD+  (cytosol)
   Genes: g.244935.CDS.1225

7. cytochrome oxidase bd (menaquinol-8: 2 protons) (CYTBD2)
   2 H+ [cytosol] + Menaquinol 8 [cytosol] + 0.5 O2 [cytosol] → H2O [cytosol] + 2 H+ [extracellular space] + Menaquinone 8 [cytosol]
   Genes: g.244935.CDS.1154 or g.244935.CDS.1953 or g.244935.CDS.1255 or g.244935.CDS.621

8. NADH dehydrogenase (menaquinone-8 & 0 protons) (NADH10)
   H+ + Menaquinone 8 + NADH → Menaquinol 8 + NAD+  (cytosol)
   Genes: g.244935.CDS.1225

9. biomass471
   0.0030965 10-Formyltetrahydrofolate + 0.0030965 2-Demethylmenaquinone 8 + 0.0030965 5-Methyltetrahydrofolate + 0.0030965 acyl carrier protein + 0.025011 Peptidoglycan polymer (n subunits) + 0.0030965 Adenosylcobalamin + 0.42793 L-alanine + 0.0030965 S-Adenosyl-L-methionine + 0.2467 L-argininium(1+) + 0.20083 L-asparagine + 0.20083 L-aspartate(1-) + 40.1102 ATP + 0.0030965 calcium(2+) + 0.0030965 Chloride + 0.010648 cardiolipin (tetraoctadecanoyl, n-C18:0) + 0.010648 cardiolipin (14-methyl-hexadecanoyl, anteiso-C17) + 0.010648 cardiolipin (15-methyl-hexadecanoyl, iso-C17) + 0.0030965 CoA + 0.0030965 Co2+ + 0.025011 core oligosaccharide lipid A + 0.084104 CTP + 0.0030965 Cu2+ + 0.076146 L-cysteine + 0.011211 dATP + 0.020825 dCTP + 0.020825 dGTP + DNA replication + 0.011211 dTTP + 0.0030965 FAD + 0.0030965 Fe2+ + 0.0030965 Fe3+ + 0.21909 L-glutamine + 0.21909 L-glutamate(1-) + 0.50987 Glycine + 0.0030965 Reduced glutathione + 0.13541 GTP + 35.5403 H2O + 0.079264 L-histidine + 0.2418 L-isoleucine + 0.0030965 potassium + 0.37539 L-leucine + 0.28544 L-lysinium(1+) + 0.1278 L-methionine + 0.0030965 magnesium + 0.0030965 Mn2+ + 0.0030965 Menaquinone 8 + 0.0030965 NAD+ + 0.0030965 NADP+ + 0.010648 phosphatidylethanolamine (dioctadecanoyl, n-C18:0) + 0.010648 Phosphatidylethanolamine (14-methyl-hexadecanoyl, anteiso-C17) + 0.010648 Phosphatidylethanolamine (15-methyl-hexadecanoyl, iso-C17) + 0.010648 Phosphatidylglycerol (dioctadecanoyl, n-C18:0) + 0.010648 Phosphatidylglycerol (14-methyl-hexadecanoyl, anteiso-C17) + 0.010648 Phosphatidylglycerol (15-methyl-hexadecanoyl, iso-C17) + 0.15452 L-phenylalanine + 0.0030965 Protoheme + 0.18435 L-proline + Protein biosynthesis + 0.0030965 Putrescine + 0.0030965 Pyridoxal 5-phosphate + 0.0030965 Ubiquinone-8 + 0.0030965 Riboflavin + RNA transcription + 0.17946 L-serine + 0.0030965 Siroheme + 0.0030965 sulfate + 0.0030965 Spermidine + 0.0030965 5,6,7,8-Tetrahydrofolate + 0.0030965 Thiamine diphosphate + 0.21107 L-threonine + 0.047202 L-tryptophan + 0.12068 L-tyrosine + 0.025011 Undecaprenyl diphosphate + 0.090832 UTP + 0.35223 L-valine + 0.0030965 Zinc → 0.025011 Peptidoglycan polymer (n-1 subunits) + 40 ADP + 0.0030965 apoprotein + Produced biomass + 0.0030965 Cobinamide + 0.0030965 5,6-Dimethylbenzimidazole + 40 H+ + 39.9969 phosphate + 0.48459 Diphosphate  (cytosol)

Genes: g.244935.CDS.695, g.244935.CDS.708, g.244935.CDS.493, g.244935.CDS.335, g.244935.CDS.87, g.244935.CDS.786, g.244935.CDS.1953, g.244935.CDS.621, g.244935.CDS.1255, g.244935.CDS.1154, g.244935.CDS.1781, g.244935.CDS.1225